# Taurine and hypotaurine metabolism - Yersinia enterocolitica 2516-87
KEGG pathway yet00430
Organism: Yersinia enterocolitica 2516-87 (Prokaryotes > Bacteria > Enterobacteria > Yersinia)
The steps and any description are KEGG's general ones. This genome's genes are matched to them by orthology.
Class: Metabolism > Metabolism of other amino acids

Phosphate acetyltransferase-acetate kinase pathway, acetyl-CoA => acetate (module M00579, complete in this genome):
1. Acetyl-CoA <=> Acetyl phosphate. Acetyl-CoA + Orthophosphate <=> CoA + Acetyl phosphate (R00230, EC 2.3.1.8). Catalysed by phosphate acetyltransferase: pta (CH48_321).
2. Acetyl phosphate <=> Acetate. ATP + Acetate <=> ADP + Acetyl phosphate (R00315, EC 2.7.2.1). Catalysed by acetate kinase: ackA (CH48_320).

Further reactions:
  L-Cysteate => Taurine. L-Cysteate <=> Taurine + CO2 (R01682, EC 4.1.1.15). Catalysed by glutamate decarboxylase: CH48_2225.
  Taurine => 5-L-Glutamyl-taurine. (5-L-Glutamyl)-peptide + Taurine <=> Peptide + 5-L-Glutamyl-taurine (R01687, EC 2.3.2.2). Catalysed by gamma-glutamyltranspeptidase / glutathione hydrolase: ggt (CH48_2662).
  Taurine => Aminoacetaldehyde + Sulfite. Taurine + 2-Oxoglutarate + Oxygen <=> Sulfite + Aminoacetaldehyde + Succinate + CO2 (R05320, EC 1.14.11.17). Catalysed by taurine dioxygenase: tauD (CH48_1387).
  3-Sulfino-L-alanine => Hypotaurine. 3-Sulfino-L-alanine <=> Hypotaurine + CO2 (R02466, EC 4.1.1.15). Catalysed by glutamate decarboxylase: CH48_2225.

Modules complete in this genome:
  Phosphate acetyltransferase-acetate kinase pathway, acetyl-CoA => acetate (M00579)
